Lipoic acid metabolism - Streptomyces sp. 4F
KEGG pathway strf00785
Organism: Streptomyces sp. 4F (Prokaryotes > Bacteria > Actinomycetota > Streptomyces)
The steps and any description are KEGG's general ones. This genome's genes are matched to them by orthology.
Class: Metabolism > Metabolism of cofactors and vitamins

[Pyruvate oxidation, pyruvate => acetyl-CoA (module M00307, complete in this genome)]
(1) Pyruvate + Thiamin diphosphate => 2-(alpha-Hydroxyethyl)thiamine diphosphate. Pyruvate + Thiamin diphosphate <=> 2-(alpha-Hydroxyethyl)thiamine diphosphate + CO2 (R00014, EC 1.2.4.1). Catalysed by pyruvate dehydrogenase E1 component: ASR50_10640, ASR50_11460.
(2) 2-(alpha-Hydroxyethyl)thiamine diphosphate + Enzyme N6-(lipoyl)lysine <=> [Dihydrolipoyllysine-residue acetyltransferase] S-acetyldihydrolipoyllysine + Thiamin diphosphate (R03270, EC 1.2.4.1). Catalysed by pyruvate dehydrogenase E1 component: ASR50_10640, ASR50_11460.
(3) [Dihydrolipoyllysine-residue acetyltransferase] S-acetyldihydrolipoyllysine => Acetyl-CoA + Enzyme N6-(dihydrolipoyl)lysine. Acetyl-CoA + Enzyme N6-(dihydrolipoyl)lysine <=> CoA + [Dihydrolipoyllysine-residue acetyltransferase] S-acetyldihydrolipoyllysine (R02569, EC 2.3.1.12). Catalysed by pyruvate dehydrogenase E2 component (dihydrolipoyllysine-residue acetyltransferase): ASR50_10630.
  Alternative to steps 1-3: Pyruvate => Acetyl-CoA. Pyruvate + CoA + NAD+ <=> Acetyl-CoA + CO2 + NADH + H+ (R00209, EC 1.2.1.104). Catalysed by pyruvate dehydrogenase E1 component: ASR50_10640, ASR50_11460; dihydrolipoyl dehydrogenase: ASR50_10625; pyruvate dehydrogenase E2 component (dihydrolipoyllysine-residue acetyltransferase): ASR50_10630.
(4) Enzyme N6-(dihydrolipoyl)lysine <=> Enzyme N6-(lipoyl)lysine. Enzyme N6-(dihydrolipoyl)lysine + NAD+ <=> Enzyme N6-(lipoyl)lysine + NADH + H+ (R07618, EC 1.8.1.4). Catalysed by dihydrolipoyl dehydrogenase: ASR50_10625.

[Lipoic acid biosynthesis, plants and bacteria, octanoyl-ACP => dihydrolipoyl-E2/H (module M00881, complete in this genome)]
(1) Octanoyl-[acp] => [Lipoyl-carrier protein E2]-N6-octanoyl-L-lysine. Octanoyl-[acp] + Lipoyl-carrier protein E2 <=> [Lipoyl-carrier protein E2]-N6-octanoyl-L-lysine + Acyl-carrier protein (R12427, EC 2.3.1.181). Catalysed by lipoyl(octanoyl) transferase: ASR50_10685.
(2) [Lipoyl-carrier protein E2]-N6-octanoyl-L-lysine => Enzyme N6-(dihydrolipoyl)lysine. [Lipoyl-carrier protein E2]-N6-octanoyl-L-lysine + [Fe-S] cluster scaffold protein carrying a [4Fe-4S]2+ cluster + 2 S-Adenosyl-L-methionine + 2 Reduced [2Fe-2S] ferredoxin + 8 H+ <=> Enzyme N6-(dihydrolipoyl)lysine + [Fe-S] cluster scaffold protein + 2 Hydrogen sulfide + 4 Fe2+ + 2 L-Methionine + 2 5'-Deoxyadenosine + 2 Oxidized [2Fe-2S] ferredoxin (R12423, EC 2.8.1.8). Catalysed by lipoyl synthase: ASR50_10690.
(3) From the substrate of step 1: Octanoyl-[acp] => [Glycine cleavage system H]-N6-octanoyl-L-lysine. Octanoyl-[acp] + Glycine cleavage system H <=> [Glycine cleavage system H]-N6-octanoyl-L-lysine + Acyl-carrier protein (R12428, EC 2.3.1.181). Catalysed by lipoyl(octanoyl) transferase: ASR50_10685.
(4) [Glycine cleavage system H]-N6-octanoyl-L-lysine => Dihydrolipoylprotein. [Glycine cleavage system H]-N6-octanoyl-L-lysine + [Fe-S] cluster scaffold protein carrying a [4Fe-4S]2+ cluster + 2 S-Adenosyl-L-methionine + 2 Reduced [2Fe-2S] ferredoxin + 8 H+ <=> Dihydrolipoylprotein + [Fe-S] cluster scaffold protein + 2 Hydrogen sulfide + 4 Fe2+ + 2 L-Methionine + 2 5'-Deoxyadenosine + 2 Oxidized [2Fe-2S] ferredoxin (R12424, EC 2.8.1.8). Catalysed by lipoyl synthase: ASR50_10690.

[Glycine cleavage system (module M00621, complete in this genome)]
(1) Glycine + Lipoylprotein <=> [Protein]-S8-aminomethyldihydrolipoyllysine + CO2 (R03425, EC 1.4.4.2). Catalysed by glycine cleavage system P protein (glycine dehydrogenase): ASR50_06485.
(2) [Protein]-S8-aminomethyldihydrolipoyllysine + Tetrahydrofolate <=> Dihydrolipoylprotein + 5,10-Methylenetetrahydrofolate + Ammonia (R04125, EC 2.1.2.10). Catalysed by glycine cleavage system T protein (aminomethyltransferase): ASR50_24770.
(3) Dihydrolipoylprotein <=> Lipoylprotein. Dihydrolipoylprotein + NAD+ <=> Lipoylprotein + NADH + H+ (R03815, EC 1.8.1.4). Catalysed by dihydrolipoyl dehydrogenase: ASR50_10625.
(4) From the substrate of step 2: Glycine + Tetrahydrofolate => Ammonia + 5,10-Methylenetetrahydrofolate. Glycine + Tetrahydrofolate + NAD+ <=> 5,10-Methylenetetrahydrofolate + Ammonia + CO2 + NADH + H+ (R01221, EC 1.4.1.27). Catalysed by glycine cleavage system P protein (glycine dehydrogenase): ASR50_06485; dihydrolipoyl dehydrogenase: ASR50_10625; glycine cleavage system T protein (aminomethyltransferase): ASR50_24770; glycine cleavage system H protein: ASR50_24765.

[Further reactions]
  Links Enzyme N6-(dihydrolipoyl)lysine + 2-Methylpropanoyl-CoA and [Dihydrolipoyllysine-residue (2-methylpropanoyl)transferase] S-(2-methylpropanoyl)dihydrolipoyllysine. 2-Methylpropanoyl-CoA + Enzyme N6-(dihydrolipoyl)lysine <=> CoA + [Dihydrolipoyllysine-residue (2-methylpropanoyl)transferase] S-(2-methylpropanoyl)dihydrolipoyllysine (R02662, EC 2.3.1.168). Catalysed by 2-oxoisovalerate dehydrogenase E2 component (dihydrolipoyl transacylase): ASR50_16365, ASR50_16530.
  Links Enzyme N6-(dihydrolipoyl)lysine + (S)-2-Methylbutanoyl-CoA and [Dihydrolipoyllysine-residue (2-methylpropanoyl)transferase] S-(2-methylbutanoyl)dihydrolipoyllysine. (S)-2-Methylbutanoyl-CoA + Enzyme N6-(dihydrolipoyl)lysine <=> CoA + [Dihydrolipoyllysine-residue (2-methylpropanoyl)transferase] S-(2-methylbutanoyl)dihydrolipoyllysine (R03174, EC 2.3.1.168). Catalysed by 2-oxoisovalerate dehydrogenase E2 component (dihydrolipoyl transacylase): ASR50_16365, ASR50_16530.
  Links Enzyme N6-(dihydrolipoyl)lysine + 3-Methylbutanoyl-CoA and [Dihydrolipoyllysine-residue (2-methylpropanoyl)transferase] S-(3-methylbutanoyl)dihydrolipoyllysine. 3-Methylbutanoyl-CoA + Enzyme N6-(dihydrolipoyl)lysine <=> CoA + [Dihydrolipoyllysine-residue (2-methylpropanoyl)transferase] S-(3-methylbutanoyl)dihydrolipoyllysine (R04097, EC 2.3.1.168). Catalysed by 2-oxoisovalerate dehydrogenase E2 component (dihydrolipoyl transacylase): ASR50_16365, ASR50_16530.
  2-Oxoglutarate + Thiamin diphosphate => 3-Carboxy-1-hydroxypropyl-ThPP. 2-Oxoglutarate + Thiamin diphosphate <=> 3-Carboxy-1-hydroxypropyl-ThPP + CO2 (R00621, EC 1.2.4.2). Catalysed by multifunctional 2-oxoglutarate metabolism enzyme: kgd (ASR50_24030).
  3-Carboxy-1-hydroxypropyl-ThPP + Enzyme N6-(lipoyl)lysine <=> [Dihydrolipoyllysine-residue succinyltransferase] S-succinyldihydrolipoyllysine + Thiamin diphosphate (R03316, EC 1.2.4.2). Catalysed by multifunctional 2-oxoglutarate metabolism enzyme: kgd.
  Links Thiamin diphosphate + 3-Methyl-2-oxobutanoic acid and 2-Methyl-1-hydroxypropyl-ThPP. 3-Methyl-2-oxobutanoic acid + Thiamin diphosphate <=> 2-Methyl-1-hydroxypropyl-ThPP + CO2 (R07599, EC 1.2.4.4). Catalysed by 2-oxoisovalerate dehydrogenase E1 component subunit alpha: ASR50_16355, ASR50_16540; 2-oxoisovalerate dehydrogenase E1 component subunit beta: ASR50_16360, ASR50_16535.
  Links 2-Methyl-1-hydroxypropyl-ThPP + Enzyme N6-(lipoyl)lysine and Thiamin diphosphate + [Dihydrolipoyllysine-residue (2-methylpropanoyl)transferase] S-(2-methylpropanoyl)dihydrolipoyllysine. 2-Methyl-1-hydroxypropyl-ThPP + Enzyme N6-(lipoyl)lysine <=> [Dihydrolipoyllysine-residue (2-methylpropanoyl)transferase] S-(2-methylpropanoyl)dihydrolipoyllysine + Thiamin diphosphate (R07600, EC 1.2.4.4). Catalysed by 2-oxoisovalerate dehydrogenase E1 component subunit alpha: ASR50_16355, ASR50_16540; 2-oxoisovalerate dehydrogenase E1 component subunit beta: ASR50_16360, ASR50_16535.
  Links Thiamin diphosphate + 4-Methyl-2-oxopentanoate and 3-Methyl-1-hydroxybutyl-ThPP. 4-Methyl-2-oxopentanoate + Thiamin diphosphate <=> 3-Methyl-1-hydroxybutyl-ThPP + CO2 (R07601, EC 1.2.4.4). Catalysed by 2-oxoisovalerate dehydrogenase E1 component subunit alpha: ASR50_16355, ASR50_16540; 2-oxoisovalerate dehydrogenase E1 component subunit beta: ASR50_16360, ASR50_16535.
  Links 3-Methyl-1-hydroxybutyl-ThPP + Enzyme N6-(lipoyl)lysine and Thiamin diphosphate + [Dihydrolipoyllysine-residue (2-methylpropanoyl)transferase] S-(3-methylbutanoyl)dihydrolipoyllysine. 3-Methyl-1-hydroxybutyl-ThPP + Enzyme N6-(lipoyl)lysine <=> [Dihydrolipoyllysine-residue (2-methylpropanoyl)transferase] S-(3-methylbutanoyl)dihydrolipoyllysine + Thiamin diphosphate (R07602, EC 1.2.4.4). Catalysed by 2-oxoisovalerate dehydrogenase E1 component subunit alpha: ASR50_16355, ASR50_16540; 2-oxoisovalerate dehydrogenase E1 component subunit beta: ASR50_16360, ASR50_16535.
  Links Thiamin diphosphate + (S)-3-Methyl-2-oxopentanoic acid and 2-Methyl-1-hydroxybutyl-ThPP. (S)-3-Methyl-2-oxopentanoic acid + Thiamin diphosphate <=> 2-Methyl-1-hydroxybutyl-ThPP + CO2 (R07603, EC 1.2.4.4). Catalysed by 2-oxoisovalerate dehydrogenase E1 component subunit alpha: ASR50_16355, ASR50_16540; 2-oxoisovalerate dehydrogenase E1 component subunit beta: ASR50_16360, ASR50_16535.
  Links 2-Methyl-1-hydroxybutyl-ThPP + Enzyme N6-(lipoyl)lysine and Thiamin diphosphate + [Dihydrolipoyllysine-residue (2-methylpropanoyl)transferase] S-(2-methylbutanoyl)dihydrolipoyllysine. 2-Methyl-1-hydroxybutyl-ThPP + Enzyme N6-(lipoyl)lysine <=> [Dihydrolipoyllysine-residue (2-methylpropanoyl)transferase] S-(2-methylbutanoyl)dihydrolipoyllysine + Thiamin diphosphate (R07604, EC 1.2.4.4). Catalysed by 2-oxoisovalerate dehydrogenase E1 component subunit alpha: ASR50_16355, ASR50_16540; 2-oxoisovalerate dehydrogenase E1 component subunit beta: ASR50_16360, ASR50_16535.
  [Dihydrolipoyllysine-residue succinyltransferase] S-succinyldihydrolipoyllysine => Succinyl-CoA + Enzyme N6-(dihydrolipoyl)lysine. Succinyl-CoA + Enzyme N6-(dihydrolipoyl)lysine <=> CoA + [Dihydrolipoyllysine-residue succinyltransferase] S-succinyldihydrolipoyllysine (R02570, EC 2.3.1.61). Catalysed by multifunctional 2-oxoglutarate metabolism enzyme: kgd.
  (R)-Lipoate => Lipoyl-AMP. ATP + (R)-Lipoate <=> Diphosphate + Lipoyl-AMP (R07770, EC 6.3.1.20). Catalysed by lipoate---protein ligase: ASR50_28850.
  Octanoic acid => [Lipoyl-carrier protein E2]-N6-octanoyl-L-lysine. ATP + Octanoic acid + Lipoyl-carrier protein E2 <=> [Lipoyl-carrier protein E2]-N6-octanoyl-L-lysine + AMP + Diphosphate (R12429, EC 6.3.1.20). Catalysed by lipoate---protein ligase: ASR50_28850.
  (R)-Lipoate => Lipoylprotein. ATP + (R)-Lipoate + Glycine cleavage system H <=> Lipoylprotein + AMP + Diphosphate (R12433, EC 6.3.1.20). Catalysed by lipoate---protein ligase: ASR50_28850.
  Dihydrolipoate => Dihydrolipoyl-AMP. ATP + Dihydrolipoate <=> Dihydrolipoyl-AMP + Diphosphate (R12434). Catalysed by lipoate---protein ligase: ASR50_28850.
  (R)-Lipoate => Enzyme N6-(lipoyl)lysine. ATP + (R)-Lipoate + Lipoyl-carrier protein E2 <=> Enzyme N6-(lipoyl)lysine + AMP + Diphosphate (R12449, EC 6.3.1.20). Catalysed by lipoate---protein ligase: ASR50_28850.

[Modules complete in this genome]
  Glycine cleavage system (M00621)
  Pyruvate oxidation, pyruvate => acetyl-CoA (M00307)
  Lipoic acid biosynthesis, plants and bacteria, octanoyl-ACP => dihydrolipoyl-E2/H (M00881)
